O-glycan degradation in Escherichia coli E1167
Subsystem of AGORA2 Escherichia coli E1167, a genome-scale metabolic model of Escherichia coli E1167, version 2.01. It holds 5 reactions and 3 genes.

- CMP-N-acetyl-beta-neuraminate(2-) + ganglioside GM1 <=> CMP + GD1b + H+ in the cytosol. GD1b synthase, encoded by WP_000347235.1 or ERBG_RS07395.
- N-Acetyl-D-galactosaminyl-1,4-beta-N-acetylneuraminyl-2,3-alpha-D- galactosyl-1,4-beta-D-glucosylceramide + CMP-N-acetyl-beta-neuraminate(2-) <=> CMP + GD2 + H+ in the cytosol. GD2 synthase, encoded by ERBG_RS07395 or WP_000347235.1.
- CMP-N-acetyl-beta-neuraminate(2-) + GT1a <=> CMP + GQ1 + H+ in the cytosol. GQ1 synthase, encoded by WP_000347235.1 or ERBG_RS07395.
- CMP-N-acetyl-beta-neuraminate(2-) + N-acetylneuraminosyl-D-galactosyl-N-acetyl-D-galactosaminyl-(N-acetylneuraminosyl)-D-galactosyl-D-glucosylceramide dianion <=> CMP + GT1b + H+ in the cytosol. GT1b synthase, encoded by WP_000347235.1 or ERBG_RS07395.
- GT1b + H2O => N-acetylneuraminate + GD1b in the cytosol. Sialidase, Cytosol (Neu2), encoded by WP_000871517.1. MetaNetX MNXR85310.

Genes: WP_000347235.1, ERBG_RS07395, WP_000871517.1